One subsystem of Path2Models BMID000000141958, a genome-scale metabolic model of Lacinutrix sp. (strain 5H-3-7-4): 6 reactions and 2 genes.
The model assigns no subsystems; reactions are grouped by the KEGG pathway of their KEGG reaction, so a group may be only a fragment of its pathway. Arrows are two-way because the pipeline did not curate directions.

reaction | equation | compartment | EC | gene rule | PMID
4,5:9,10-diseco-3-hydroxy-5,9,17-trioxoandrosta-1(10),2-diene-4-oate hydrolase ( (2Z,4Z)-2-hydroxyhexa-2,4-dienoate-forming) | H2O + 3-Hydroxy-5,9,17-trioxo-4,5:9,10-disecoandrosta-1(10),2-dien-4-oate <-> H(+) + 2-Hydroxy-cis-hex-2,4-dienoate + 9,17-dioxo-1,2,3,4,10,19-hexanorandrostan-5-oate | intracellular | 3.7.1.17 | MetaCyc_GHSZ_570_MONOMER | -
3,4-Dihydroxy-9,10-secoandrosta-1,3,5(10)-triene-9,17-dione:oxygen 4,5-oxidoreductase (decyclizing) | H(+) + 3-Hydroxy-5,9,17-trioxo-4,5:9,10-disecoandrosta-1(10),2-dien-4-oate <-> 3,4-dihydroxy-9,10-secoandrosta-1,3,5(10)-triene-9,17-dione + dioxygen | intracellular | 1.13.11.25 | - | -
3-hydroxy-9,10-secoandrosta-1,3,5(10)-triene-9,17-dione,FMNH2:oxygen oxidoreductase | H(+) + H2O + 3,4-dihydroxy-9,10-secoandrosta-1,3,5(10)-triene-9,17-dione + flavin mononucleotide <-> FMNH2 + dioxygen + 3-hydroxy-9,10-secoandrosta-1,3,5(10)-triene-9,17-dione | intracellular | 1.14.14.12 | - | -
R09885 | 3-hydroxy-9,10-secoandrosta-1,3,5(10)-triene-9,17-dione <-> 9alpha-hydroxyandrosta-1,4-diene-3,17-dione | intracellular | - | - | -
androsta-1,4-diene-3,17-dione,NADH:oxygen oxidoreductase (9alpha-hydroxylating) | H2O + 9alpha-hydroxyandrosta-1,4-diene-3,17-dione + NAD(+) <-> H(+) + NADH(2-) + androsta-1,4-diene-3,17-dione + dioxygen | intracellular | 1.14.13.142 | MetaCyc_GHSZ_1631_MONOMER | -
androstenedione:acceptor Delta1-oxidoreductase | androstenedione + an oxidized electron acceptor <-> AH2 + androsta-1,4-diene-3,17-dione | intracellular | 1.3.99.4 | - | -

Subsystem: Steroid degradation